# Metabolic pathways - Bacillus cereus B4264 (part 2 of 8)
KEGG pathway bcb01100
Organism: Bacillus cereus B4264 (Prokaryotes > Bacteria > Bacilli > Bacillus)
Derived from the reference map by orthology, which does not show that the pathway is active here.

## Glycolysis (Embden-Meyerhof pathway), glucose => pyruvate (module M00001, complete in this genome)
(6) D-Glyceraldehyde 3-phosphate <=> 3-Phospho-D-glyceroyl phosphate. D-Glyceraldehyde 3-phosphate + Orthophosphate + NAD+ <=> 3-Phospho-D-glyceroyl phosphate + NADH + H+ (R01061, EC 1.2.1.12, 1.2.1.59). Catalysed by glyceraldehyde 3-phosphate dehydrogenase (phosphorylating): gap2 (BCB4264_A5253); glyceraldehyde-3-phosphate dehydrogenase (NAD(P)+) (phosphorylating): gap1 (BCB4264_A4693). Alternatively: D-Glyceraldehyde 3-phosphate + Orthophosphate + NADP+ <=> 3-Phospho-D-glyceroyl phosphate + NADPH + H+ (R01063, EC 1.2.1.59). Catalysed by glyceraldehyde-3-phosphate dehydrogenase (NAD(P)+) (phosphorylating): gap1.
(7) 3-Phospho-D-glyceroyl phosphate <=> 3-Phospho-D-glycerate. ATP + 3-Phospho-D-glycerate <=> ADP + 3-Phospho-D-glyceroyl phosphate (R01512, EC 2.7.2.3). Catalysed by phosphoglycerate kinase: pgk (BCB4264_A5252).
(8) 3-Phospho-D-glycerate <=> 2-Phospho-D-glycerate. 2-Phospho-D-glycerate <=> 3-Phospho-D-glycerate (R01518, EC 5.4.2.11, 5.4.2.12). Catalysed by 2,3-bisphosphoglycerate-dependent phosphoglycerate mutase: BCB4264_A1761, BCB4264_A2066, gpm (BCB4264_A2442), BCB4264_A3845, BCB4264_A5114; 2,3-bisphosphoglycerate-independent phosphoglycerate mutase: gpmI (BCB4264_A5250).
(9) 2-Phospho-D-glycerate <=> Phosphoenolpyruvate. 2-Phospho-D-glycerate <=> Phosphoenolpyruvate + H2O (R00658, EC 4.2.1.11). Catalysed by enolase 1/2/3: eno (BCB4264_A5249).
(10) Phosphoenolpyruvate <=> Pyruvate. ATP + Pyruvate <=> ADP + Phosphoenolpyruvate (R00200, EC 2.7.1.40). Catalysed by pyruvate kinase: pykA1 (BCB4264_A3335), pyk (BCB4264_A4708).

## Histidine biosynthesis, PRPP => histidine (module M00026, complete in this genome)
(1) 5-Phospho-alpha-D-ribose 1-diphosphate <=> 1-(5-Phospho-D-ribosyl)-ATP. 1-(5-Phospho-D-ribosyl)-ATP + Diphosphate <=> ATP + 5-Phospho-alpha-D-ribose 1-diphosphate (R01071, EC 2.4.2.17). Catalysed by ATP phosphoribosyltransferase: hisG (BCB4264_A1458); ATP phosphoribosyltransferase regulatory subunit: hisZ (BCB4264_A1457).
(2) 1-(5-Phospho-D-ribosyl)-ATP <=> Phosphoribosyl-AMP. 1-(5-Phospho-D-ribosyl)-ATP + H2O <=> Phosphoribosyl-AMP + Diphosphate (R04035, EC 3.6.1.31). Catalysed by phosphoribosyl-ATP pyrophosphohydrolase: hisI (BCB4264_A1465).
(3) Phosphoribosyl-AMP <=> 5-(5-Phospho-D-ribosylaminoformimino)-1-(5-phosphoribosyl)-imidazole-4-carboxamide. Phosphoribosyl-AMP + H2O <=> 5-(5-Phospho-D-ribosylaminoformimino)-1-(5-phosphoribosyl)-imidazole-4-carboxamide (R04037, EC 3.5.4.19). Catalysed by phosphoribosyl-AMP cyclohydrolase: hisE (BCB4264_A1464).
(4) 5-(5-Phospho-D-ribosylaminoformimino)-1-(5-phosphoribosyl)-imidazole-4-carboxamide <=> N-(5'-Phospho-D-1'-ribulosylformimino)-5-amino-1-(5''-phospho-D-ribosyl)-4-imidazolecarboxamide (R04640, EC 5.3.1.16). Catalysed by phosphoribosylformimino-5-aminoimidazole carboxamide ribotide isomerase: hisA (BCB4264_A1462).
(5) N-(5'-Phospho-D-1'-ribulosylformimino)-5-amino-1-(5''-phospho-D-ribosyl)-4-imidazolecarboxamide <=> D-erythro-1-(Imidazol-4-yl)glycerol 3-phosphate. N-(5'-Phospho-D-1'-ribulosylformimino)-5-amino-1-(5''-phospho-D-ribosyl)-4-imidazolecarboxamide + L-Glutamine <=> D-erythro-1-(Imidazol-4-yl)glycerol 3-phosphate + 1-(5'-Phosphoribosyl)-5-amino-4-imidazolecarboxamide + L-Glutamate (R04558, EC 4.3.2.10). Catalysed by imidazole glycerol-phosphate synthase subunit HisF: hisF (BCB4264_A1463); imidazole glycerol-phosphate synthase subunit HisH: hisH (BCB4264_A1461).
(6) D-erythro-1-(Imidazol-4-yl)glycerol 3-phosphate <=> 3-(Imidazol-4-yl)-2-oxopropyl phosphate. D-erythro-1-(Imidazol-4-yl)glycerol 3-phosphate <=> 3-(Imidazol-4-yl)-2-oxopropyl phosphate + H2O (R03457, EC 4.2.1.19). Catalysed by imidazoleglycerol-phosphate dehydratase: hisB (BCB4264_A1460).
(7) 3-(Imidazol-4-yl)-2-oxopropyl phosphate <=> L-Histidinol phosphate. L-Histidinol phosphate + 2-Oxoglutarate <=> 3-(Imidazol-4-yl)-2-oxopropyl phosphate + L-Glutamate (R03243, EC 2.6.1.9). Catalysed by histidinol-phosphate aminotransferase: hisC1 (BCB4264_A1574), hisC2 (BCB4264_A2958).
(8) L-Histidinol phosphate <=> L-Histidinol. L-Histidinol phosphate + H2O <=> L-Histidinol + Orthophosphate (R03013, EC 3.1.3.15). Catalysed by histidinol-phosphatase (PHP family): BCB4264_A1466.
(9) L-Histidinol <=> L-Histidinal. L-Histidinol + NAD+ <=> L-Histidinal + NADH + H+ (R03012, EC 1.1.1.23). Catalysed by histidinol dehydrogenase: hisD (BCB4264_A1459).
(10) L-Histidinal <=> L-Histidine. L-Histidinal + H2O + NAD+ <=> L-Histidine + NADH + H+ (R01163, EC 1.1.1.23). Catalysed by histidinol dehydrogenase: hisD.

## Lysine biosynthesis, acetyl-DAP pathway, aspartate => lysine (module M00525, complete in this genome)
(1) L-Aspartate <=> 4-Phospho-L-aspartate. ATP + L-Aspartate <=> ADP + 4-Phospho-L-aspartate (R00480, EC 2.7.2.4). Catalysed by aspartate kinase: dapG1 (BCB4264_A1821), dapG2 (BCB4264_A3898).
(2) 4-Phospho-L-aspartate <=> L-Aspartate 4-semialdehyde. L-Aspartate 4-semialdehyde + Orthophosphate + NADP+ <=> 4-Phospho-L-aspartate + NADPH + H+ (R02291, EC 1.2.1.11). Catalysed by aspartate-semialdehyde dehydrogenase: asd (BCB4264_A2392), asd2 (BCB4264_A3899).
(3) L-Aspartate 4-semialdehyde <=> (2S,4S)-4-Hydroxy-2,3,4,5-tetrahydrodipicolinate. L-Aspartate 4-semialdehyde + Pyruvate <=> (2S,4S)-4-Hydroxy-2,3,4,5-tetrahydrodipicolinate + H2O (R10147, EC 4.3.3.7). Catalysed by 4-hydroxy-tetrahydrodipicolinate synthase: dapA1 (BCB4264_A2844), dapA2 (BCB4264_A3897).
(4) (2S,4S)-4-Hydroxy-2,3,4,5-tetrahydrodipicolinate <=> 2,3,4,5-Tetrahydrodipicolinate. 2,3,4,5-Tetrahydrodipicolinate + NAD+ + H2O <=> (2S,4S)-4-Hydroxy-2,3,4,5-tetrahydrodipicolinate + NADH + H+ (R04198, EC 1.17.1.8). Catalysed by 4-hydroxy-tetrahydrodipicolinate reductase: dapB (BCB4264_A1588). Alternatively: 2,3,4,5-Tetrahydrodipicolinate + NADP+ + H2O <=> (2S,4S)-4-Hydroxy-2,3,4,5-tetrahydrodipicolinate + NADPH + H+ (R04199, EC 1.17.1.8). Catalysed by 4-hydroxy-tetrahydrodipicolinate reductase: dapB.
(5) 2,3,4,5-Tetrahydrodipicolinate <=> N-Acetyl-L-2-amino-6-oxopimelate. 2,3,4,5-Tetrahydrodipicolinate + Acetyl-CoA + H2O <=> N-Acetyl-L-2-amino-6-oxopimelate + CoA (R04364, EC 2.3.1.89). Catalysed by tetrahydrodipicolinate N-acetyltransferase: BCB4264_A4084.
(6) N-Acetyl-L-2-amino-6-oxopimelate <=> N6-Acetyl-LL-2,6-diaminoheptanedioate. N6-Acetyl-LL-2,6-diaminoheptanedioate + 2-Oxoglutarate <=> N-Acetyl-L-2-amino-6-oxopimelate + L-Glutamate (R04467, EC 2.6.1.-). Catalysed by aminotransferase: BCB4264_A4115.
(7) N6-Acetyl-LL-2,6-diaminoheptanedioate <=> LL-2,6-Diaminoheptanedioate. N6-Acetyl-LL-2,6-diaminoheptanedioate + H2O <=> Acetate + LL-2,6-Diaminoheptanedioate (R02733, EC 3.5.1.47). Catalysed by N-acetyldiaminopimelate deacetylase: BCB4264_A4083.
(8) LL-2,6-Diaminoheptanedioate <=> meso-2,6-Diaminoheptanedioate (R02735, EC 5.1.1.7). Catalysed by diaminopimelate epimerase: dapF (BCB4264_A5076).
(9) meso-2,6-Diaminoheptanedioate <=> L-Lysine. meso-2,6-Diaminoheptanedioate <=> L-Lysine + CO2 (R00451, EC 4.1.1.20). Catalysed by diaminopimelate decarboxylase: lysA (BCB4264_A1473).

## Methionine biosynthesis, aspartate => homoserine => methionine (module M00017, complete in this genome)
(1) L-Aspartate <=> 4-Phospho-L-aspartate. Reaction R00480 (dapG1, dapG2), as in step 1 of module M00525.
(2) 4-Phospho-L-aspartate <=> L-Aspartate 4-semialdehyde. Reaction R02291 (asd, asd2), as in step 2 of module M00525.
(3) L-Aspartate 4-semialdehyde <=> L-Homoserine. L-Homoserine + NAD+ <=> L-Aspartate 4-semialdehyde + NADH + H+ (R01773, EC 1.1.1.3). Catalysed by homoserine dehydrogenase: hom1 (BCB4264_A1970), BCB4264_A2580, hom2 (BCB4264_A5527). Alternatively: L-Homoserine + NADP+ <=> L-Aspartate 4-semialdehyde + NADPH + H+ (R01775, EC 1.1.1.3). Catalysed by homoserine dehydrogenase: hom1, BCB4264_A2580, hom2.
(4) L-Homoserine <=> O-Succinyl-L-homoserine. Succinyl-CoA + L-Homoserine <=> CoA + O-Succinyl-L-homoserine (R01777, EC 2.3.1.46). Catalysed by homoserine O-acetyltransferase/O-succinyltransferase: BCB4264_A4843; homoserine O-succinyltransferase/O-acetyltransferase: metA (BCB4264_A5528).
(5) O-Succinyl-L-homoserine <=> L-Cystathionine. O-Succinyl-L-homoserine + L-Cysteine <=> L-Cystathionine + Succinate (R03260, EC 2.5.1.48). Catalysed by cystathionine gamma-synthase: metI (BCB4264_A4370).
(6) From the product of step 3: L-Homoserine <=> O-Phospho-L-homoserine. ATP + L-Homoserine <=> ADP + O-Phospho-L-homoserine (R01771, EC 2.7.1.39). Catalysed by homoserine kinase: thrB (BCB4264_A1972).
(7) O-Phospho-L-homoserine <=> L-Cystathionine. Reaction R13363. No gene is listed for this step.
(8) L-Cystathionine <=> L-Homocysteine. L-Cystathionine + H2O <=> L-Homocysteine + Ammonia + Pyruvate (R01286, EC 4.4.1.13). Catalysed by cysteine-S-conjugate beta-lyase: BCB4264_A4371; cysteine-S-conjugate beta-lyase: BCB4264_A5038.
(9) L-Homocysteine <=> L-Methionine. 5-Methyltetrahydrofolate + L-Homocysteine <=> Tetrahydrofolate + L-Methionine (R00946, EC 2.1.1.13). Catalysed by 5-methyltetrahydrofolate--homocysteine methyltransferase: metH (BCB4264_A4366); methionine synthase / methylenetetrahydrofolate reductase (NADH): BCB4264_A4367. Alternatively: 5-Methyltetrahydropteroyltri-L-glutamate + L-Homocysteine <=> Tetrahydropteroyltri-L-glutamate + L-Methionine (R04405, EC 2.1.1.14). Catalysed by 5-methyltetrahydropteroyltriglutamate--homocysteine methyltransferase: metE (BCB4264_A4108).

## Pimeloyl-ACP biosynthesis, BioC-BioH pathway, malonyl-ACP => pimeloyl-ACP (module M00572, complete in this genome)
(1) Malonyl-[acyl-carrier protein] <=> Malonyl-[acp] methyl ester. S-Adenosyl-L-methionine + Malonyl-[acyl-carrier protein] <=> S-Adenosyl-L-homocysteine + Malonyl-[acp] methyl ester (R09543, EC 2.1.1.197). Catalysed by malonyl-CoA O-methyltransferase: BCB4264_A4226.
(2) Malonyl-[acp] methyl ester <=> 3-Ketoglutaryl-[acp] methyl ester. Malonyl-[acp] methyl ester + Malonyl-[acyl-carrier protein] <=> 3-Ketoglutaryl-[acp] methyl ester + CO2 + Acyl-carrier protein (R10115, EC 2.3.1.179). Catalysed by 3-oxoacyl-[acyl-carrier-protein] synthase II: fabF.
(3) 3-Ketoglutaryl-[acp] methyl ester <=> 3-Hydroxyglutaryl-[acp] methyl ester. 3-Ketoglutaryl-[acp] methyl ester + NADPH + H+ <=> 3-Hydroxyglutaryl-[acp] methyl ester + NADP+ (R10116, EC 1.1.1.100). Catalysed by 3-oxoacyl-[acyl-carrier protein] reductase: BCB4264_A0196, BCB4264_A3195, BCB4264_A3339, BCB4264_A3663, BCB4264_A3884, fabG, BCB4264_A4732.
(4) 3-Hydroxyglutaryl-[acp] methyl ester <=> Enoylglutaryl-[acp] methyl ester. 3-Hydroxyglutaryl-[acp] methyl ester <=> Enoylglutaryl-[acp] methyl ester + H2O (R10117, EC 4.2.1.59). Catalysed by 3-hydroxyacyl-[acyl-carrier-protein] dehydratase: BCB4264_A2917, fabZ.
(5) Enoylglutaryl-[acp] methyl ester <=> Glutaryl-[acp] methyl ester. Enoylglutaryl-[acp] methyl ester + NADPH + H+ <=> Glutaryl-[acp] methyl ester + NADP+ (R10118, EC 1.3.1.10). Catalysed by enoyl-[acyl-carrier protein] reductase I: fabI.
(6) Glutaryl-[acp] methyl ester <=> 3-Ketopimeloyl-[acp] methyl ester. Glutaryl-[acp] methyl ester + Malonyl-[acyl-carrier protein] <=> 3-Ketopimeloyl-[acp] methyl ester + CO2 + Acyl-carrier protein (R10119, EC 2.3.1.179). Catalysed by 3-oxoacyl-[acyl-carrier-protein] synthase II: fabF.
(7) 3-Ketopimeloyl-[acp] methyl ester <=> 3-Hydroxypimeloyl-[acp] methyl ester. 3-Ketopimeloyl-[acp] methyl ester + NADPH + H+ <=> 3-Hydroxypimeloyl-[acp] methyl ester + NADP+ (R10120, EC 1.1.1.100). Catalysed by 3-oxoacyl-[acyl-carrier protein] reductase: BCB4264_A0196, BCB4264_A3195, BCB4264_A3339, BCB4264_A3663, BCB4264_A3884, fabG, BCB4264_A4732.
(8) 3-Hydroxypimeloyl-[acp] methyl ester <=> Enoylpimeloyl-[acp] methyl ester. 3-Hydroxypimeloyl-[acp] methyl ester <=> Enoylpimeloyl-[acp] methyl ester + H2O (R10121, EC 4.2.1.59). Catalysed by 3-hydroxyacyl-[acyl-carrier-protein] dehydratase: BCB4264_A2917, fabZ.
(9) Enoylpimeloyl-[acp] methyl ester <=> Pimeloyl-[acyl-carrier protein] methyl ester. Enoylpimeloyl-[acp] methyl ester + NADPH + H+ <=> Pimeloyl-[acyl-carrier protein] methyl ester + NADP+ (R10122, EC 1.3.1.10). Catalysed by enoyl-[acyl-carrier protein] reductase I: fabI.
(10) Pimeloyl-[acyl-carrier protein] methyl ester <=> Pimeloyl-[acyl-carrier protein]. Pimeloyl-[acyl-carrier protein] methyl ester + H2O <=> Pimeloyl-[acyl-carrier protein] + Methanol (R09725, EC 3.1.1.85). Catalysed by pimeloyl-[acyl-carrier protein] methyl ester esterase: BCB4264_A4227.

## Riboflavin biosynthesis, plants and bacteria, GTP => riboflavin/FMN/FAD (module M00125, complete in this genome)
(1) GTP <=> 2,5-Diamino-6-(5-phospho-D-ribosylamino)pyrimidin-4(3H)-one. GTP + 4 H2O <=> Formate + 2,5-Diamino-6-(5-phospho-D-ribosylamino)pyrimidin-4(3H)-one + 2 Orthophosphate (R00425, EC 3.5.4.25). Catalysed by GTP cyclohydrolase II: BCB4264_A3398; 3,4-dihydroxy 2-butanone 4-phosphate synthase / GTP cyclohydrolase II: ribBA (BCB4264_A4222).
(2) 2,5-Diamino-6-(5-phospho-D-ribosylamino)pyrimidin-4(3H)-one <=> 5-Amino-6-(5'-phosphoribosylamino)uracil. 2,5-Diamino-6-(5-phospho-D-ribosylamino)pyrimidin-4(3H)-one + H2O <=> 5-Amino-6-(5'-phosphoribosylamino)uracil + Ammonia (R03459, EC 3.5.4.26). Catalysed by diaminohydroxyphosphoribosylaminopyrimidine deaminase / 5-amino-6-(5-phosphoribosylamino)uracil reductase: ribD1 (BCB4264_A3397), ribD2 (BCB4264_A4220).
(3) 5-Amino-6-(5'-phosphoribosylamino)uracil <=> 5-Amino-6-(5'-phospho-D-ribitylamino)uracil. 5-Amino-6-(5'-phospho-D-ribitylamino)uracil + NADP+ <=> 5-Amino-6-(5'-phosphoribosylamino)uracil + NADPH + H+ (R03458, EC 1.1.1.193). Catalysed by diaminohydroxyphosphoribosylaminopyrimidine deaminase / 5-amino-6-(5-phosphoribosylamino)uracil reductase: ribD1, ribD2.
(4) 5-Amino-6-(5'-phospho-D-ribitylamino)uracil <=> 5-Amino-6-(1-D-ribitylamino)uracil. 5-Amino-6-(5'-phospho-D-ribitylamino)uracil + H2O <=> 5-Amino-6-(1-D-ribitylamino)uracil + Orthophosphate (R07280, EC 3.1.3.104). Catalysed by 5-amino-6-(5-phospho-D-ribitylamino)uracil phosphatase: BCB4264_A1220.
(5) New starting compound: D-Ribulose 5-phosphate <=> L-3,4-Dihydroxybutan-2-one 4-phosphate. D-Ribulose 5-phosphate <=> L-3,4-Dihydroxybutan-2-one 4-phosphate + Formate (R07281, EC 4.1.99.12). Catalysed by 3,4-dihydroxy 2-butanone 4-phosphate synthase / GTP cyclohydrolase II: ribBA.
(6) 5-Amino-6-(1-D-ribitylamino)uracil + L-3,4-Dihydroxybutan-2-one 4-phosphate <=> 6,7-Dimethyl-8-(D-ribityl)lumazine. 5-Amino-6-(1-D-ribitylamino)uracil + L-3,4-Dihydroxybutan-2-one 4-phosphate <=> 6,7-Dimethyl-8-(D-ribityl)lumazine + 2 H2O + Orthophosphate (R04457, EC 2.5.1.78). Catalysed by 6,7-dimethyl-8-ribityllumazine synthase: ribH (BCB4264_A4223).
(7) 6,7-Dimethyl-8-(D-ribityl)lumazine <=> Riboflavin. 2 6,7-Dimethyl-8-(D-ribityl)lumazine <=> Riboflavin + 5-Amino-6-(1-D-ribitylamino)uracil (R00066, EC 2.5.1.9). Catalysed by riboflavin synthase: ribE (BCB4264_A4221).
(8) Riboflavin <=> FMN. ATP + Riboflavin <=> ADP + FMN (R00549, EC 2.7.1.26). Catalysed by riboflavin kinase / FMN adenylyltransferase: ribF (BCB4264_A3907).
(9) FMN <=> FAD. ATP + FMN <=> Diphosphate + FAD (R00161, EC 2.7.7.2). Catalysed by riboflavin kinase / FMN adenylyltransferase: ribF.

## Gluconeogenesis, oxaloacetate => fructose-6P (module M00003, complete in this genome)
(1) Oxaloacetate <=> Phosphoenolpyruvate. ATP + Oxaloacetate <=> ADP + Phosphoenolpyruvate + CO2 (R00341, EC 4.1.1.49). Catalysed by phosphoenolpyruvate carboxykinase (ATP): pckA (BCB4264_A4879).
(2) Phosphoenolpyruvate <=> 2-Phospho-D-glycerate. Reaction R00658 (eno), as in step 9 of module M00001.
(3) 2-Phospho-D-glycerate <=> 3-Phospho-D-glycerate. Reaction R01518 (BCB4264_A1761, BCB4264_A2066, gpm, BCB4264_A3845, BCB4264_A5114, gpmI), as in step 8 of module M00001.
(4) 3-Phospho-D-glycerate <=> 3-Phospho-D-glyceroyl phosphate. Reaction R01512 (pgk), as in step 7 of module M00001.
(5) 3-Phospho-D-glyceroyl phosphate <=> D-Glyceraldehyde 3-phosphate. Reaction R01061 (gap2, gap1), as in step 6 of module M00001. Alternatively: Reaction R01063 (gap1), as in step 6 of module M00001.
(6) D-Glyceraldehyde 3-phosphate <=> Glycerone phosphate. Reaction R01015 (tpi), as in step 5 of module M00001.
(7) Glycerone phosphate + D-Glyceraldehyde 3-phosphate <=> D-Fructose 1,6-bisphosphate. Reaction R01068 (fba2), as in step 4 of module M00001.
(8) D-Fructose 1,6-bisphosphate <=> D-Fructose 6-phosphate. D-Fructose 1,6-bisphosphate + H2O <=> D-Fructose 6-phosphate + Orthophosphate (R00762, EC 3.1.3.11). Catalysed by fructose-1,6-bisphosphatase II: fbp1 (BCB4264_A5105), fbp2 (BCB4264_A5456).

## Menaquinone biosynthesis, chorismate (+ polyprenyl-PP) => menaquinol (module M00116, complete in this genome)
(1) Chorismate <=> Isochorismate (R01717, EC 5.4.4.2). Catalysed by isochorismate synthase: bacC (BCB4264_A2334); menaquinone-specific isochorismate synthase: menF (BCB4264_A4987).
(2) Isochorismate <=> 2-Succinyl-5-enolpyruvyl-6-hydroxy-3-cyclohexene-1-carboxylate. Isochorismate + 2-Oxoglutarate <=> 2-Succinyl-5-enolpyruvyl-6-hydroxy-3-cyclohexene-1-carboxylate + CO2 (R08165, EC 2.2.1.9). Catalysed by 2-succinyl-5-enolpyruvyl-6-hydroxy-3-cyclohexene-1-carboxylate synthase: menD (BCB4264_A4986).
(3) 2-Succinyl-5-enolpyruvyl-6-hydroxy-3-cyclohexene-1-carboxylate <=> (1R,6R)-6-Hydroxy-2-succinylcyclohexa-2,4-diene-1-carboxylate. 2-Succinyl-5-enolpyruvyl-6-hydroxy-3-cyclohexene-1-carboxylate <=> (1R,6R)-6-Hydroxy-2-succinylcyclohexa-2,4-diene-1-carboxylate + Pyruvate (R08166, EC 4.2.99.20). Catalysed by 2-succinyl-6-hydroxy-2,4-cyclohexadiene-1-carboxylate synthase: menH (BCB4264_A4985).
(4) (1R,6R)-6-Hydroxy-2-succinylcyclohexa-2,4-diene-1-carboxylate <=> 2-Succinylbenzoate. 2-Succinylbenzoate + H2O <=> (1R,6R)-6-Hydroxy-2-succinylcyclohexa-2,4-diene-1-carboxylate (R04031, EC 4.2.1.113). Catalysed by o-succinylbenzoate synthase: BCB4264_A4981.
(5) 2-Succinylbenzoate <=> 2-Succinylbenzoyl-CoA. ATP + 2-Succinylbenzoate + CoA <=> AMP + Diphosphate + 2-Succinylbenzoyl-CoA (R04030, EC 6.2.1.26). Catalysed by o-succinylbenzoate---CoA ligase: BCB4264_A4982.
(6) 2-Succinylbenzoyl-CoA <=> 1,4-Dihydroxy-2-naphthoyl-CoA. 2-Succinylbenzoyl-CoA <=> 1,4-Dihydroxy-2-naphthoyl-CoA + H2O (R07263, EC 4.1.3.36). Catalysed by naphthoate synthase: menB (BCB4264_A4984).
(7) 1,4-Dihydroxy-2-naphthoyl-CoA <=> 1,4-Dihydroxy-2-naphthoate. 1,4-Dihydroxy-2-naphthoyl-CoA + H2O <=> 1,4-Dihydroxy-2-naphthoate + CoA (R07262, EC 3.1.2.28). Catalysed by 1,4-dihydroxy-2-naphthoyl-CoA hydrolase: BCB4264_A5047.
(8) 1,4-Dihydroxy-2-naphthoate + all-trans-Polyprenyl diphosphate <=> Demethylmenaquinol. all-trans-Polyprenyl diphosphate + 1,4-Dihydroxy-2-naphthoate <=> Demethylmenaquinol + Diphosphate + CO2 (R10757, EC 2.5.1.74). Catalysed by 1,4-dihydroxy-2-naphthoate polyprenyltransferase: BCB4264_A3180, BCB4264_A4988.
(9) Demethylmenaquinol <=> Menaquinol. Demethylmenaquinol + S-Adenosyl-L-methionine <=> Menaquinol + S-Adenosyl-L-homocysteine (R09736, EC 2.1.1.163). Catalysed by demethylmenaquinone methyltransferase / 2-methoxy-6-polyprenyl-1,4-benzoquinol methylase: menG (BCB4264_A1569).

## C5 isoprenoid biosynthesis, non-mevalonate pathway (module M00096, complete in this genome)
(1) D-Glyceraldehyde 3-phosphate + Pyruvate <=> 1-Deoxy-D-xylulose 5-phosphate. Pyruvate + D-Glyceraldehyde 3-phosphate <=> 1-Deoxy-D-xylulose 5-phosphate + CO2 (R05636, EC 2.2.1.7). Catalysed by 1-deoxy-D-xylulose-5-phosphate synthase: dxs (BCB4264_A4287).
(2) 1-Deoxy-D-xylulose 5-phosphate <=> 2-C-Methyl-D-erythritol 4-phosphate. 2-C-Methyl-D-erythritol 4-phosphate + NADP+ <=> 1-Deoxy-D-xylulose 5-phosphate + NADPH + H+ (R05688, EC 1.1.1.267). Catalysed by 1-deoxy-D-xylulose-5-phosphate reductoisomerase: dxr1 (BCB4264_A3354), dxr2 (BCB4264_A3919).
(3) 2-C-Methyl-D-erythritol 4-phosphate <=> 4-(Cytidine 5'-diphospho)-2-C-methyl-D-erythritol. 2-C-Methyl-D-erythritol 4-phosphate + CTP <=> 4-(Cytidine 5'-diphospho)-2-C-methyl-D-erythritol + Diphosphate (R05633, EC 2.7.7.60). Catalysed by 2-C-methyl-D-erythritol 4-phosphate cytidylyltransferase: ispD (BCB4264_A0106).
(4) 4-(Cytidine 5'-diphospho)-2-C-methyl-D-erythritol <=> 2-Phospho-4-(cytidine 5'-diphospho)-2-C-methyl-D-erythritol. 4-(Cytidine 5'-diphospho)-2-C-methyl-D-erythritol + ATP <=> 2-Phospho-4-(cytidine 5'-diphospho)-2-C-methyl-D-erythritol + ADP (R05634, EC 2.7.1.148). Catalysed by 4-diphosphocytidyl-2-C-methyl-D-erythritol kinase: ispE (BCB4264_A0050).
(5) 2-Phospho-4-(cytidine 5'-diphospho)-2-C-methyl-D-erythritol <=> 2-C-Methyl-D-erythritol 2,4-cyclodiphosphate. 2-Phospho-4-(cytidine 5'-diphospho)-2-C-methyl-D-erythritol <=> 2-C-Methyl-D-erythritol 2,4-cyclodiphosphate + CMP (R05637, EC 4.6.1.12). Catalysed by 2-C-methyl-D-erythritol 2,4-cyclodiphosphate synthase: ispF (BCB4264_A0107).
(6) 2-C-Methyl-D-erythritol 2,4-cyclodiphosphate <=> 1-Hydroxy-2-methyl-2-butenyl 4-diphosphate. 2-C-Methyl-D-erythritol 2,4-cyclodiphosphate + 2 Reduced ferredoxin <=> 1-Hydroxy-2-methyl-2-butenyl 4-diphosphate + H2O + 2 Oxidized ferredoxin (R08689, EC 1.17.7.1). Catalysed by (E)-4-hydroxy-3-methylbut-2-enyl-diphosphate synthase: gcpE (BCB4264_A4396). Alternatively: 1-Hydroxy-2-methyl-2-butenyl 4-diphosphate + H2O + Oxidized flavodoxin <=> 2-C-Methyl-D-erythritol 2,4-cyclodiphosphate + Reduced flavodoxin (R10859, EC 1.17.7.3). Catalysed by (E)-4-hydroxy-3-methylbut-2-enyl-diphosphate synthase: gcpE.
(7) 1-Hydroxy-2-methyl-2-butenyl 4-diphosphate <=> Isopentenyl diphosphate. 1-Hydroxy-2-methyl-2-butenyl 4-diphosphate + 2 Reduced ferredoxin + 2 H+ <=> Isopentenyl diphosphate + 2 Oxidized ferredoxin + H2O (R05884, EC 1.17.7.4). Catalysed by 4-hydroxy-3-methylbut-2-en-1-yl diphosphate reductase: lytB (BCB4264_A4405).
(8) Isopentenyl diphosphate <=> Dimethylallyl diphosphate (R01123, EC 5.3.3.2). Catalysed by isopentenyl-diphosphate Delta-isomerase: BCB4264_A1554.

## Heme biosynthesis, bacteria, glutamyl-tRNA => coproporphyrin III => heme (module M00926, complete in this genome)
(1) L-Glutamyl-tRNA(Glu) <=> (S)-4-Amino-5-oxopentanoate. L-Glutamyl-tRNA(Glu) + NADPH + H+ <=> (S)-4-Amino-5-oxopentanoate + tRNA(Glu) + NADP+ (R04109, EC 1.2.1.70). Catalysed by glutamyl-tRNA reductase: hemA (BCB4264_A4584).
(2) (S)-4-Amino-5-oxopentanoate <=> 5-Aminolevulinate. 5-Aminolevulinate <=> (S)-4-Amino-5-oxopentanoate (R02272, EC 5.4.3.8). Catalysed by glutamate-1-semialdehyde 2,1-aminomutase: hemL1 (BCB4264_A0536), hemL2 (BCB4264_A4579).
(3) 5-Aminolevulinate <=> Porphobilinogen. 2 5-Aminolevulinate <=> Porphobilinogen + 2 H2O (R00036, EC 4.2.1.24). Catalysed by porphobilinogen synthase: hemB (BCB4264_A4580).
(4) Porphobilinogen <=> Hydroxymethylbilane. 4 Porphobilinogen + H2O <=> Hydroxymethylbilane + 4 Ammonia (R00084, EC 2.5.1.61). Catalysed by hydroxymethylbilane synthase: hemC (BCB4264_A4582).
(5) Hydroxymethylbilane <=> Uroporphyrinogen III. Hydroxymethylbilane <=> Uroporphyrinogen III + H2O (R03165, EC 4.2.1.75). Catalysed by uroporphyrinogen-III synthase: hemD (BCB4264_A4581); uroporphyrinogen III methyltransferase / synthase: BCB4264_A2150.
(6) Uroporphyrinogen III <=> Coproporphyrinogen III. Uroporphyrinogen III <=> Coproporphyrinogen III + 4 CO2 (R03197, EC 4.1.1.37). Catalysed by uroporphyrinogen decarboxylase: hemE (BCB4264_A1103).
(7) Coproporphyrinogen III <=> Coproporphyrin III. Coproporphyrinogen III + 3 Oxygen <=> Coproporphyrin III + 3 Hydrogen peroxide (R04178, EC 1.3.3.15). Catalysed by protoporphyrinogen/coproporphyrinogen III oxidase: hemY1 (BCB4264_A1105), hemY2 (BCB4264_A2383).
(8) Coproporphyrin III <=> Fe-coproporphyrin III. Fe-coproporphyrin III + 2 H+ <=> Coproporphyrin III + Fe2+ (R11329, EC 4.99.1.9). Catalysed by protoporphyrin/coproporphyrin ferrochelatase: hemH1 (BCB4264_A1104), hemH2 (BCB4264_A1208).
(9) Fe-coproporphyrin III <=> Heme. Fe-coproporphyrin III + 2 Hydrogen peroxide <=> Heme + 2 CO2 + 4 H2O (R11522, EC 1.3.98.5). Catalysed by hydrogen peroxide-dependent heme synthase: BCB4264_A5511.

## Deoxyribonucleotide biosynthesis, ADP/GDP/CDP/UDP => dATP/dGTP/dCTP/dUTP (module M00053, complete in this genome)
(1) ADP <=> dADP. dADP + Thioredoxin disulfide + H2O <=> Thioredoxin + ADP (R02017, EC 1.17.4.1). Catalysed by ribonucleoside-diphosphate reductase alpha chain: BCB4264_A1405; ribonucleoside-diphosphate reductase beta chain: nrdF (BCB4264_A1406).
(2) dADP <=> dATP. ATP + dADP <=> ADP + dATP (R01137, EC 2.7.4.6). Catalysed by nucleoside-diphosphate kinase: BCB4264_A1571.
(3) New starting compound: GDP <=> dGDP. dGDP + Thioredoxin disulfide + H2O <=> GDP + Thioredoxin (R02019, EC 1.17.4.1). Catalysed by ribonucleoside-diphosphate reductase alpha chain: BCB4264_A1405; ribonucleoside-diphosphate reductase beta chain: nrdF.
(4) dGDP <=> dGTP. ATP + dGDP <=> ADP + dGTP (R01857, EC 2.7.4.6). Catalysed by nucleoside-diphosphate kinase: BCB4264_A1571.
(5) New starting compound: CDP <=> dCDP. dCDP + Thioredoxin disulfide + H2O <=> Thioredoxin + CDP (R02024, EC 1.17.4.1). Catalysed by ribonucleoside-diphosphate reductase alpha chain: BCB4264_A1405; ribonucleoside-diphosphate reductase beta chain: nrdF.
(6) dCDP <=> dCTP. ATP + dCDP <=> ADP + dCTP (R02326, EC 2.7.4.6). Catalysed by nucleoside-diphosphate kinase: BCB4264_A1571.
(7) New starting compound: UDP <=> dUDP. dUDP + Thioredoxin disulfide + H2O <=> Thioredoxin + UDP (R02018, EC 1.17.4.1). Catalysed by ribonucleoside-diphosphate reductase alpha chain: BCB4264_A1405; ribonucleoside-diphosphate reductase beta chain: nrdF.
(8) dUDP <=> dUTP. ATP + dUDP <=> ADP + dUTP (R02331, EC 2.7.4.6). Catalysed by nucleoside-diphosphate kinase: BCB4264_A1571.

## Siroheme biosynthesis, glutamyl-tRNA => siroheme (module M00846, complete in this genome)
(1) L-Glutamyl-tRNA(Glu) <=> (S)-4-Amino-5-oxopentanoate. Reaction R04109 (hemA), as in step 1 of module M00926.
(2) (S)-4-Amino-5-oxopentanoate <=> 5-Aminolevulinate. Reaction R02272 (hemL1, hemL2), as in step 2 of module M00926.
(3) 5-Aminolevulinate <=> Porphobilinogen. Reaction R00036 (hemB), as in step 3 of module M00926.
(4) Porphobilinogen <=> Hydroxymethylbilane. Reaction R00084 (hemC), as in step 4 of module M00926.
(5) Hydroxymethylbilane <=> Uroporphyrinogen III. Reaction R03165 (hemD, BCB4264_A2150), as in step 5 of module M00926.
(6) Uroporphyrinogen III <=> Precorrin 2. 2 S-Adenosyl-L-methionine + Uroporphyrinogen III <=> 2 S-Adenosyl-L-homocysteine + Precorrin 2 (R03194, EC 2.1.1.107). Catalysed by uroporphyrin-III C-methyltransferase: cysG (BCB4264_A1481); uroporphyrinogen III methyltransferase / synthase: BCB4264_A2150.
(7) Precorrin 2 <=> Sirohydrochlorin. Precorrin 2 + NAD+ <=> Sirohydrochlorin + NADH + H+ (R03947, EC 1.3.1.76). Catalysed by precorrin-2 dehydrogenase: BCB4264_A1483, BCB4264_A2148.
(8) Sirohydrochlorin <=> Siroheme. Siroheme + 2 H+ <=> Fe2+ + Sirohydrochlorin (R02864, EC 4.99.1.4). Catalysed by sirohydrochlorin ferrochelatase: BCB4264_A1482.

## PreQ1 biosynthesis, GTP => 7-Aminomethyl-7-deazaguanine (module M00988, complete in this genome)
(1) GTP <=> Formamidopyrimidine nucleoside triphosphate. Reaction R00428 (mtrA), as in step 1 of module M00126.
(2) Formamidopyrimidine nucleoside triphosphate <=> 2,5-Diaminopyrimidine nucleoside triphosphate. Reaction R05046 (mtrA), as in step 2 of module M00126.
(3) 2,5-Diaminopyrimidine nucleoside triphosphate <=> 2,5-Diamino-6-(5'-triphosphoryl-3',4'-trihydroxy-2'-oxopentyl)-amino-4-oxopyrimidine. Reaction R05048 (mtrA), as in step 3 of module M00126.
(4) 2,5-Diamino-6-(5'-triphosphoryl-3',4'-trihydroxy-2'-oxopentyl)-amino-4-oxopyrimidine <=> 7,8-Dihydroneopterin 3'-triphosphate. Reaction R04639 (mtrA), as in step 4 of module M00126.
(5) 7,8-Dihydroneopterin 3'-triphosphate <=> 6-Carboxy-5,6,7,8-tetrahydropterin. 7,8-Dihydroneopterin 3'-triphosphate + H2O <=> 6-Carboxy-5,6,7,8-tetrahydropterin + Acetaldehyde + Triphosphate (R09959, EC 4.1.2.50). Catalysed by 6-pyruvoyltetrahydropterin/6-carboxytetrahydropterin synthase: BCB4264_A1395.
(6) 6-Carboxy-5,6,7,8-tetrahydropterin <=> 7-Carboxy-7-carbaguanine. 6-Carboxy-5,6,7,8-tetrahydropterin <=> 7-Carboxy-7-carbaguanine + Ammonia (R10002, EC 4.3.99.3). Catalysed by 7-carboxy-7-deazaguanine synthase: BCB4264_A1396.
(7) 7-Carboxy-7-carbaguanine <=> 7-Cyano-7-carbaguanine. 2 ATP + Ammonia + 7-Carboxy-7-carbaguanine <=> 2 AMP + 2 Diphosphate + 7-Cyano-7-carbaguanine (R09978, EC 6.3.4.20). Catalysed by 7-cyano-7-deazaguanine synthase: BCB4264_A1394.
(8) 7-Cyano-7-carbaguanine <=> 7-Aminomethyl-7-carbaguanine. 7-Aminomethyl-7-carbaguanine + 2 NADP+ <=> 7-Cyano-7-carbaguanine + 2 NADPH + 2 H+ (R07605, EC 1.7.1.13). Catalysed by 7-cyano-7-deazaguanine reductase: BCB4264_A1397.

## Methylcitrate cycle (module M00982, complete in this genome)
(1) Oxaloacetate + Propanoyl-CoA <=> 2-Methylcitrate. 2-Methylcitrate + CoA <=> Propanoyl-CoA + Oxaloacetate + H2O (R00931, EC 2.3.3.5). Catalysed by 2-methylcitrate synthase: citZ.
(2) 2-Methylcitrate <=> 2-Methyl-trans-aconitate. Reaction R11263. No gene is listed for this step.
(3) 2-Methyl-trans-aconitate <=> (Z)-But-2-ene-1,2,3-tricarboxylate. Reaction R11264. No gene is listed for this step.
  Alternative to steps 2-3: 2-Methylcitrate <=> (Z)-But-2-ene-1,2,3-tricarboxylate. 2-Methylcitrate <=> (Z)-But-2-ene-1,2,3-tricarboxylate + H2O (R04424, EC 4.2.1.79). Catalysed by 2-methylcitrate dehydratase: mmgE (BCB4264_A2316).
(4) (Z)-But-2-ene-1,2,3-tricarboxylate <=> (2S,3R)-3-Hydroxybutane-1,2,3-tricarboxylate. (2S,3R)-3-Hydroxybutane-1,2,3-tricarboxylate <=> (Z)-But-2-ene-1,2,3-tricarboxylate + H2O (R04425, EC 4.2.1.99). Catalysed by aconitate hydratase A / 2-methylisocitrate dehydratase: acnA.
(5) (2S,3R)-3-Hydroxybutane-1,2,3-tricarboxylate <=> Succinate. (2S,3R)-3-Hydroxybutane-1,2,3-tricarboxylate <=> Pyruvate + Succinate (R00409, EC 4.1.3.30). Catalysed by isocitrate/methylisocitrate lyase: aceA (BCB4264_A1182); methylisocitrate lyase: prpB (BCB4264_A2317).
(6) Succinate <=> Fumarate. Reaction R02164 (sdhA, sdhB, sdhC), as in step 8 of module M00009.
(7) Fumarate <=> (S)-Malate. Reaction R01082 (fumA, fumC), as in step 9 of module M00009.
(8) (S)-Malate <=> Oxaloacetate. Reaction R00342 (mdh), as in step 10 of module M00009. Alternatively: Reaction R00361 (mqo), as in step 10 of module M00009.

## Shikimate pathway, phosphoenolpyruvate + erythrose-4P => chorismate (module M00022, complete in this genome)
(1) Phosphoenolpyruvate + D-Erythrose 4-phosphate <=> 2-Dehydro-3-deoxy-D-arabino-heptonate 7-phosphate. Phosphoenolpyruvate + D-Erythrose 4-phosphate + H2O <=> 2-Dehydro-3-deoxy-D-arabino-heptonate 7-phosphate + Orthophosphate (R01826, EC 2.5.1.54). Catalysed by 3-deoxy-7-phosphoheptulonate synthase / chorismate mutase: BCB4264_A2960, aroF (BCB4264_A4791).
